Pathway: Valine, leucine and isoleucine biosynthesis - Microbacterium sp. BDGP8
KEGG pathway mibd00290
Organism: Microbacterium sp. BDGP8 (Prokaryotes > Bacteria > Actinomycetota > Microbacterium)
Derived from the reference map by orthology, which does not show that the pathway is active here.
Only part of this genome's gene assignments is listed here.
Class: Metabolism > Amino acid metabolism

Isoleucine biosynthesis, threonine => 2-oxobutanoate => isoleucine (module M00570, complete in this genome)
(1) L-Threonine => 2-Oxobutanoate. L-Threonine <=> 2-Oxobutanoate + Ammonia (R00996, EC 4.3.1.19). Catalysed by threonine dehydratase: ilvA (P6897_09225).
(2) 2-Oxobutanoate => (S)-2-Aceto-2-hydroxybutanoate. Pyruvate + 2-Oxobutanoate <=> (S)-2-Aceto-2-hydroxybutanoate + CO2 (R08648, EC 2.2.1.6). Catalysed by acetolactate synthase I/III small subunit: ilvN (P6897_07355).
(3) (S)-2-Aceto-2-hydroxybutanoate <=> (R)-3-Hydroxy-3-methyl-2-oxopentanoate (R05069, EC 1.1.1.86). Catalysed by ketol-acid reductoisomerase: ilvC (P6897_07360).
(4) (R)-3-Hydroxy-3-methyl-2-oxopentanoate <=> (R)-2,3-Dihydroxy-3-methylpentanoate. (R)-2,3-Dihydroxy-3-methylpentanoate + NADP+ <=> (R)-3-Hydroxy-3-methyl-2-oxopentanoate + NADPH + H+ (R05068, EC 1.1.1.86). Catalysed by ketol-acid reductoisomerase: ilvC.
(5) (R)-2,3-Dihydroxy-3-methylpentanoate => (S)-3-Methyl-2-oxopentanoic acid. Reaction R05070.
(6) (S)-3-Methyl-2-oxopentanoic acid => L-Isoleucine. Reaction R02199.

Leucine biosynthesis, 2-oxoisovalerate => 2-oxoisocaproate (module M00432, complete in this genome)
(1) 3-Methyl-2-oxobutanoic acid + Acetyl-CoA => alpha-Isopropylmalate. alpha-Isopropylmalate + CoA <=> Acetyl-CoA + 3-Methyl-2-oxobutanoic acid + H2O (R01213, EC 2.3.3.13). Catalysed by 2-isopropylmalate synthase: leuA (P6897_08370).
(2) alpha-Isopropylmalate <=> (2R,3S)-3-Isopropylmalate. alpha-Isopropylmalate <=> 2-Isopropylmaleate + H2O (R03968, EC 4.2.1.33). Catalysed by 3-isopropylmalate/(R)-2-methylmalate dehydratase small subunit: leuD (P6897_07530). Then: (2R,3S)-3-Isopropylmalate <=> 2-Isopropylmaleate + H2O (R04001, EC 4.2.1.33). Catalysed by 3-isopropylmalate/(R)-2-methylmalate dehydratase small subunit: leuD.
(3) (2R,3S)-3-Isopropylmalate => 4-Methyl-2-oxopentanoate. Reaction R04426 then R01652.

Further reactions
Pyruvate => (S)-2-Acetolactate. (S)-2-Acetolactate + CO2 <=> 2 Pyruvate (R00226, EC 2.2.1.6). Catalysed by acetolactate synthase I/III small subunit: ilvN.
(S)-2-Acetolactate <=> 3-Hydroxy-3-methyl-2-oxobutanoic acid (R05071, EC 1.1.1.86). Catalysed by ketol-acid reductoisomerase: ilvC.
3-Hydroxy-3-methyl-2-oxobutanoic acid <=> (R)-2,3-Dihydroxy-3-methylbutanoate. (R)-2,3-Dihydroxy-3-methylbutanoate + NADP+ <=> 3-Hydroxy-3-methyl-2-oxobutanoic acid + NADPH + H+ (R04440, EC 1.1.1.86). Catalysed by ketol-acid reductoisomerase: ilvC.
(R)-2-Methylmalate => 2-Methylmaleate. (R)-2-Methylmalate <=> 2-Methylmaleate + H2O (R03896, EC 4.2.1.35). Catalysed by 3-isopropylmalate/(R)-2-methylmalate dehydratase small subunit: leuD.
2-Methylmaleate => D-erythro-3-Methylmalate. 2-Methylmaleate + H2O <=> D-erythro-3-Methylmalate (R03898, EC 4.2.1.35). Catalysed by 3-isopropylmalate/(R)-2-methylmalate dehydratase small subunit: leuD.
3-Methyl-2-oxobutanoic acid <=> L-Valine. L-Valine + Pyruvate <=> 3-Methyl-2-oxobutanoic acid + L-Alanine (R01215, EC 2.6.1.66). Catalysed by alanine-synthesizing transaminase: P6897_12215.

Modules complete in this genome
Isoleucine biosynthesis, threonine => 2-oxobutanoate => isoleucine (M00570)
Leucine biosynthesis, 2-oxoisovalerate => 2-oxoisocaproate (M00432)
